Cysteine and methionine metabolism - Shewanella sp. MR-7
KEGG pathway shm00270
Organism: Shewanella sp. MR-7 (Prokaryotes > Bacteria > other Gammaproteobacteria > Shewanella)
Derived from the reference map by orthology, which does not show that the pathway is active here.
Only part of this genome's gene assignments is listed here.
Class: Metabolism > Amino acid metabolism

[Methionine biosynthesis, aspartate => homoserine => methionine (module M00017, complete in this genome)]
1. L-Aspartate => 4-Phospho-L-aspartate. ATP + L-Aspartate <=> ADP + 4-Phospho-L-aspartate (R00480, EC 2.7.2.4). Catalysed by aspartate kinase: Shewmr7_1199, Shewmr7_3369; bifunctional aspartokinase / homoserine dehydrogenase 1: Shewmr7_1209; bifunctional aspartokinase / homoserine dehydrogenase 2: Shewmr7_0513.
2. 4-Phospho-L-aspartate => L-Aspartate 4-semialdehyde. L-Aspartate 4-semialdehyde + Orthophosphate + NADP+ <=> 4-Phospho-L-aspartate + NADPH + H+ (R02291, EC 1.2.1.11). Catalysed by aspartate-semialdehyde dehydrogenase: Shewmr7_1489.
3. L-Aspartate 4-semialdehyde <=> L-Homoserine. L-Homoserine + NAD+ <=> L-Aspartate 4-semialdehyde + NADH + H+ (R01773, EC 1.1.1.3). Catalysed by bifunctional aspartokinase / homoserine dehydrogenase 1: Shewmr7_1209; bifunctional aspartokinase / homoserine dehydrogenase 2: Shewmr7_0513. Alternatively: L-Homoserine + NADP+ <=> L-Aspartate 4-semialdehyde + NADPH + H+ (R01775, EC 1.1.1.3). Catalysed by bifunctional aspartokinase / homoserine dehydrogenase 1: Shewmr7_1209; bifunctional aspartokinase / homoserine dehydrogenase 2: Shewmr7_0513.
4. L-Homoserine <=> O-Succinyl-L-homoserine. Succinyl-CoA + L-Homoserine <=> CoA + O-Succinyl-L-homoserine (R01777, EC 2.3.1.46). Catalysed by homoserine O-succinyltransferase/O-acetyltransferase: Shewmr7_2665.
5. O-Succinyl-L-homoserine => L-Cystathionine. O-Succinyl-L-homoserine + L-Cysteine <=> L-Cystathionine + Succinate (R03260, EC 2.5.1.48). Catalysed by cystathionine gamma-synthase: Shewmr7_0512.
6. From the product of step 3: L-Homoserine => O-Phospho-L-homoserine. ATP + L-Homoserine <=> ADP + O-Phospho-L-homoserine (R01771, EC 2.7.1.39). Catalysed by homoserine kinase: Shewmr7_1210.
7. O-Phospho-L-homoserine => L-Cystathionine. Reaction R13363.
8. L-Cystathionine => L-Homocysteine. L-Cystathionine + H2O <=> L-Homocysteine + Ammonia + Pyruvate (R01286, EC 4.4.1.13). Catalysed by cysteine-S-conjugate beta-lyase: Shewmr7_2281.
9. L-Homocysteine => L-Methionine. 5-Methyltetrahydrofolate + L-Homocysteine <=> Tetrahydrofolate + L-Methionine (R00946, EC 2.1.1.13). Catalysed by 5-methyltetrahydrofolate--homocysteine methyltransferase: Shewmr7_3184. Alternatively: 5-Methyltetrahydropteroyltri-L-glutamate + L-Homocysteine <=> Tetrahydropteroyltri-L-glutamate + L-Methionine (R04405, EC 2.1.1.14). Catalysed by 5-methyltetrahydropteroyltriglutamate--homocysteine methyltransferase: Shewmr7_0654.

[Cysteine biosynthesis, serine => cysteine (module M00021, complete in this genome)]
1. L-Serine <=> O-Acetyl-L-serine. L-Serine + Acetyl-CoA <=> O-Acetyl-L-serine + CoA (R00586, EC 2.3.1.30). Catalysed by serine O-acetyltransferase: Shewmr7_1817.
2. O-Acetyl-L-serine + Hydrogen sulfide => L-Cysteine. O-Acetyl-L-serine + Hydrogen sulfide <=> L-Cysteine + Acetate (R00897, EC 2.5.1.47). Catalysed by cysteine synthase: Shewmr7_1567.

[Methionine salvage pathway (module M00034, partly present)]
1. L-Methionine => S-Adenosyl-L-methionine. Orthophosphate + Diphosphate + S-Adenosyl-L-methionine <=> ATP + L-Methionine + H2O (R00177, EC 2.5.1.6). Catalysed by S-adenosylmethionine synthetase: Shewmr7_3251.
2. S-Adenosyl-L-methionine => S-Adenosylmethioninamine. S-Adenosyl-L-methionine + H+ <=> S-Adenosylmethioninamine + CO2 (R00178, EC 4.1.1.50). Catalysed by S-adenosylmethionine decarboxylase: Shewmr7_1633.
3. S-Adenosylmethioninamine => 5'-Methylthioadenosine. S-Adenosylmethioninamine + Putrescine <=> 5'-Methylthioadenosine + Spermidine (R01920, EC 2.5.1.16). Catalysed by spermidine synthase: Shewmr7_0860.
4. 5'-Methylthioadenosine => 5-Methylthio-D-ribose. 5'-Methylthioadenosine + H2O <=> Adenine + 5-Methylthio-D-ribose (R01401, EC 3.2.2.9). Catalysed by adenosylhomocysteine nucleosidase: Shewmr7_2956.
5. 5-Methylthio-D-ribose => S-Methyl-5-thio-D-ribose 1-phosphate. Reaction R04143.
  Alternative to steps 4-5: 5'-Methylthioadenosine => S-Methyl-5-thio-D-ribose 1-phosphate. 5'-Methylthioadenosine + Orthophosphate <=> Adenine + S-Methyl-5-thio-D-ribose 1-phosphate (R01402, EC 2.4.2.28). Catalysed by purine-nucleoside/S-methyl-5'-thioadenosine phosphorylase / adenosine deaminase: Shewmr7_3073.
6. S-Methyl-5-thio-D-ribose 1-phosphate => S-Methyl-5-thio-D-ribulose 1-phosphate. Reaction R04420.
7. S-Methyl-5-thio-D-ribulose 1-phosphate => 2,3-Diketo-5-methylthiopentyl-1-phosphate. Reaction R07392.
8. 2,3-Diketo-5-methylthiopentyl-1-phosphate => 2-Hydroxy-3-keto-5-methylthiopentenyl-1-phosphate. Reaction R07393.
9. 2-Hydroxy-3-keto-5-methylthiopentenyl-1-phosphate => 1,2-Dihydroxy-5-(methylthio)pent-1-en-3-one. Reaction R07394.
  Alternative to steps 8-9: 2,3-Diketo-5-methylthiopentyl-1-phosphate => 1,2-Dihydroxy-5-(methylthio)pent-1-en-3-one. 2,3-Diketo-5-methylthiopentyl-1-phosphate + H2O <=> 1,2-Dihydroxy-5-(methylthio)pent-1-en-3-one + Orthophosphate (R07395, EC 3.1.3.77). Catalysed by enolase-phosphatase E1: Shewmr7_0085.
10. 1,2-Dihydroxy-5-(methylthio)pent-1-en-3-one => 4-Methylthio-2-oxobutanoic acid. Reaction R07364.
11. 4-Methylthio-2-oxobutanoic acid => L-Methionine. 4-Methylthio-2-oxobutanoic acid + L-Glutamate <=> L-Methionine + 2-Oxoglutarate (R07396, EC 2.6.1.57). Catalysed by aromatic-amino-acid transaminase: Shewmr7_1955.

[Cysteine biosynthesis, methionine => cysteine (module M00609, partly present)]
1. L-Methionine => S-Adenosyl-L-methionine. Reaction R00177 (Shewmr7_3251), as in step 1 of module M00034.
2. S-Adenosyl-L-methionine => S-Adenosyl-L-homocysteine. Reaction R10404.
3. S-Adenosyl-L-homocysteine => S-Ribosyl-L-homocysteine. S-Adenosyl-L-homocysteine + H2O <=> S-Ribosyl-L-homocysteine + Adenine (R00194, EC 3.2.2.9). Catalysed by adenosylhomocysteine nucleosidase: Shewmr7_2956.
4. S-Ribosyl-L-homocysteine => L-Homocysteine. S-Ribosyl-L-homocysteine <=> (S)-4,5-Dihydroxypentane-2,3-dione + L-Homocysteine (R01291, EC 4.4.1.21). Catalysed by S-ribosylhomocysteine lyase: Shewmr7_0972.
5. L-Homocysteine => L-Cystathionine. Reaction R10305.
6. L-Cystathionine <=> L-Cysteine. Reaction R01001.

[Further reactions]
  L-Methionine => Methanethiol. L-Methionine + H2O <=> Methanethiol + Ammonia + 2-Oxobutanoate (R00654, EC 4.4.1.11). Catalysed by methionine-gamma-lyase: Shewmr7_2545.
  Methanethiol => L-Methionine. O-Acetyl-L-homoserine + Methanethiol <=> L-Methionine + Acetate (R00651, EC 2.5.1.49). Catalysed by O-acetylhomoserine (thiol)-lyase: Shewmr7_0966.
  L-Homoserine => O-Acetyl-L-homoserine. Acetyl-CoA + L-Homoserine <=> CoA + O-Acetyl-L-homoserine (R01776, EC 2.3.1.31). Catalysed by homoserine O-succinyltransferase/O-acetyltransferase: Shewmr7_2665.
  O-Acetyl-L-homoserine => L-Homocysteine. O-Acetyl-L-homoserine + Hydrogen sulfide <=> L-Homocysteine + Acetate (R01287, EC 2.5.1.49). Catalysed by O-acetylhomoserine (thiol)-lyase: Shewmr7_0966.
  O-Acetyl-L-homoserine => L-Homocysteine. O-Acetyl-L-homoserine + Thiosulfate + Thioredoxin + H+ <=> L-Homocysteine + Sulfite + Thioredoxin disulfide + Acetate (R02026). Catalysed by cystathionine gamma-synthase: Shewmr7_0512; O-acetylhomoserine (thiol)-lyase: Shewmr7_0966.
  O-Acetyl-L-homoserine => L-Cystathionine. O-Acetyl-L-homoserine + L-Cysteine <=> L-Cystathionine + Acetate (R03217, EC 2.5.1.48). Catalysed by cystathionine gamma-synthase: Shewmr7_0512.
  O-Succinyl-L-homoserine => 2-Oxobutanoate. O-Succinyl-L-homoserine + H2O <=> 2-Oxobutanoate + Succinate + Ammonia (R00999, EC 2.5.1.48). Catalysed by cystathionine gamma-synthase: Shewmr7_0512.
  2-Oxobutanoate <=> (S)-2-Aminobutanoate. (S)-2-Aminobutanoate + 2-Oxoglutarate <=> 2-Oxobutanoate + L-Glutamate (R10991, EC 2.6.1.42). Catalysed by branched-chain amino acid aminotransferase: Shewmr7_0310.
  (S)-2-Aminobutanoate => gamma-L-Glutamyl-L-2-aminobutyrate. ATP + L-Glutamate + (S)-2-Aminobutanoate <=> ADP + Orthophosphate + gamma-L-Glutamyl-L-2-aminobutyrate (R10993, EC 6.3.2.2). Catalysed by glutamate---cysteine ligase: Shewmr7_3062.
  O-Succinyl-L-homoserine => L-Homocysteine. O-Succinyl-L-homoserine + Hydrogen sulfide <=> L-Homocysteine + Succinate (R01288, EC 2.5.1.48). Catalysed by cystathionine gamma-synthase: Shewmr7_0512.
  L-Cysteine <=> Pyruvate. L-Cysteine + H2O <=> Hydrogen sulfide + Pyruvate + Ammonia (R00782, EC 4.4.1.13). Catalysed by cysteine-S-conjugate beta-lyase: Shewmr7_2281.
  3-Sulfino-L-alanine => 3-Sulfinylpyruvate. 3-Sulfino-L-alanine + 2-Oxoglutarate <=> 3-Sulfinylpyruvate + L-Glutamate (R02619, EC 2.6.1.1). Catalysed by aspartate aminotransferase: Shewmr7_2057.
  Mercaptopyruvate => Pyruvate. Mercaptopyruvate + Thioredoxin <=> Hydrogen sulfide + Pyruvate + Thioredoxin disulfide (R03105, EC 2.8.1.2). Catalysed by thiosulfate/3-mercaptopyruvate sulfurtransferase: Shewmr7_3006.
  L-Cysteine <=> Mercaptopyruvate. L-Cysteine + 2-Oxoglutarate <=> Mercaptopyruvate + Glutamate (R00896, EC 2.6.1.1). Catalysed by aspartate aminotransferase: Shewmr7_2057.
  L-Cysteate <=> 3-Sulfopyruvate. L-Cysteate + 2-Oxoglutarate <=> 3-Sulfopyruvate + L-Glutamate (R02433, EC 2.6.1.1). Catalysed by aspartate aminotransferase: Shewmr7_2057.
  L-Cystine => Thiocysteine. L-Cystine + H2O <=> Pyruvate + Ammonia + Thiocysteine (R02408, EC 4.4.1.13). Catalysed by cysteine-S-conjugate beta-lyase: Shewmr7_2281.
  L-Serine => Dehydroalanine. L-Serine <=> Dehydroalanine + H2O (R00590, EC 4.3.1.17). Catalysed by L-serine dehydratase: Shewmr7_1804.
  O-Phospho-L-serine <=> 3-Phosphonooxypyruvate. O-Phospho-L-serine + 2-Oxoglutarate <=> 3-Phosphonooxypyruvate + L-Glutamate (R04173, EC 2.6.1.52). Catalysed by phosphoserine aminotransferase: Shewmr7_2058.
  3-Phosphonooxypyruvate <=> 3-Phospho-D-glycerate. 3-Phospho-D-glycerate + NAD+ <=> 3-Phosphonooxypyruvate + NADH + H+ (R01513, EC 1.1.1.95). Catalysed by D-3-phosphoglycerate dehydrogenase / 2-oxoglutarate reductase: Shewmr7_3304.
  O-Phospho-L-serine => L-Cysteine. O-Phospho-L-serine + Hydrogen sulfide <=> L-Cysteine + Orthophosphate (R07274, EC 2.5.1.47). Catalysed by cysteine synthase: Shewmr7_1567.
  1-Aminocyclopropane-1-carboxylate => 2-Oxobutanoate. 1-Aminocyclopropane-1-carboxylate + H2O <=> 2-Oxobutanoate + Ammonia (R00997, EC 3.5.99.7). Catalysed by 1-aminocyclopropane-1-carboxylate deaminase: Shewmr7_2351.
  O-Acetyl-L-serine => S-Sulfo-L-cysteine. O-Acetyl-L-serine + Thiosulfate <=> S-Sulfo-L-cysteine + Acetate (R03132, EC 2.5.1.144). Catalysed by S-sulfo-L-cysteine synthase (O-acetyl-L-serine-dependent): Shewmr7_3091.
  L-Methionine S-oxide => L-Methionine. L-Methionine + Thioredoxin disulfide + H2O <=> L-Methionine S-oxide + Thioredoxin (R02025, EC 1.8.4.14). Catalysed by L-methionine (R)-S-oxide reductase: Shewmr7_1746.
  (2R)-3-Sulfolactate <=> 3-Sulfopyruvate. (2R)-3-Sulfolactate + NAD+ <=> 3-Sulfopyruvate + NADH + H+ (R07136, EC 1.1.1.37). Catalysed by malate dehydrogenase: Shewmr7_0614.

[Modules complete in this genome]
  Cysteine biosynthesis, serine => cysteine (M00021)
  Methionine biosynthesis, aspartate => homoserine => methionine (M00017)
